Cardiolipin Biosynthesis CL(a-13:0/i-19:0/21:0/22:0) (SMP0466887)

Organism: Homo sapiens
Category: Metabolite Pathway / Metabolic

Summary:
Cardiolipin (CL) is an important component of the inner mitochondrial membrane where it constitutes about 20% of the total lipid composition. It is essential for the optimal function of numerous enzymes that are involved in mitochondrial energy metabolism (Wikipedia). Cardiolipin biosynthesis occurs mainly in the mitochondria, but there also exists an alternative synthesis route for CDP-diacylglycerol that takes place in the endoplasmic reticulum. This second route may supplement this pathway. All membrane-localized enzymes are coloured dark green in the image. First, dihydroxyacetone phosphate (or glycerone phosphate) from glycolysis is used by the cytosolic enzyme glycerol-3-phosphate dehydrogenase [NAD(+)] to synthesize sn-glycerol 3-phosphate. Second, the mitochondrial outer membrane enzyme glycerol-3-phosphate acyltransferase esterifies an acyl-group to the sn-1 position of sn-glycerol 3-phosphate to form 1-acyl-sn-glycerol 3-phosphate (lysophosphatidic acid or LPA). Third, the enzyme 1-acyl-sn-glycerol-3-phosphate acyltransferase converts LPA into phosphatidic acid (PA or 1,2-diacyl-sn-glycerol 3-phosphate) by esterifying an acyl-group to the sn-2 position of the glycerol backbone. PA is then transferred to the inner mitochondrial membrane to continue cardiolipin synthesis. Fourth, magnesium-dependent phosphatidate cytidylyltransferase catalyzes the conversion of PA into CDP-diacylglycerol. Fifth, CDP-diacylglycerol--glycerol-3-phosphate 3-phosphatidyltransferase synthesizes phosphatidylglycerophosphate (PGP). Sixth, phosphatidylglycerophosphatase and protein-tyrosine phosphatase dephosphorylates PGP to form phosphatidylglycerol (PG). Last, cardiolipin synthase catalyzes the synthesis of cardiolipin by transferring a phosphatidyl group from a second CDP-diacylglycerol to PG. It requires a divalent metal cation cofactor.

References:
PMID 16678169, PMID 21173190, PMID 22409430, PMID 16460752, PMID 24549054, PMID 7772607, PMID 14702039, PMID 17974005